A KEGG organism pathway
Organism: Labrenzia sp. PHM005 (Prokaryotes > Bacteria > Alphaproteobacteria > Labrenzia)
The steps and any description are KEGG's general ones. This genome's genes are matched to them by orthology.

[Reaction sequence 1 (genes listed for only part of it)]
1) L-Aspartate => 4-Phospho-L-aspartate. ATP + L-Aspartate <=> ADP + 4-Phospho-L-aspartate (R00480, EC 2.7.2.4). Catalysed by aspartate kinase: FJ695_06980.
2) 4-Phospho-L-aspartate => L-Aspartate 4-semialdehyde. L-Aspartate 4-semialdehyde + Orthophosphate + NADP+ <=> 4-Phospho-L-aspartate + NADPH + H+ (R02291, EC 1.2.1.11). Catalysed by aspartate-semialdehyde dehydrogenase: FJ695_06520.
3) L-Aspartate 4-semialdehyde <=> L-Homoserine. L-Homoserine + NAD+ <=> L-Aspartate 4-semialdehyde + NADH + H+ (R01773, EC 1.1.1.3). Catalysed by homoserine dehydrogenase: FJ695_19290. Alternatively: L-Homoserine + NADP+ <=> L-Aspartate 4-semialdehyde + NADPH + H+ (R01775, EC 1.1.1.3). Catalysed by homoserine dehydrogenase: FJ695_19290.
4) L-Homoserine <=> O-Succinyl-L-homoserine. Succinyl-CoA + L-Homoserine <=> CoA + O-Succinyl-L-homoserine (R01777, EC 2.3.1.46). Catalysed by homoserine O-acetyltransferase/O-succinyltransferase: FJ695_11100; homoserine O-succinyltransferase/O-acetyltransferase: FJ695_20260.
5) O-Succinyl-L-homoserine => L-Cystathionine. O-Succinyl-L-homoserine + L-Cysteine <=> L-Cystathionine + Succinate (R03260, EC 2.5.1.48). Catalysed by cystathionine gamma-synthase: FJ695_19740.
6) From the product of step 3: L-Homoserine => O-Phospho-L-homoserine. Reaction R01771. No gene is listed for this step.
7) O-Phospho-L-homoserine => L-Cystathionine. Reaction R13363. No gene is listed for this step.
8) L-Cystathionine => L-Homocysteine. L-Cystathionine + H2O <=> L-Homocysteine + Ammonia + Pyruvate (R01286, EC 4.4.1.13). Catalysed by cysteine-S-conjugate beta-lyase: FJ695_05310, metC (FJ695_17400).
9) L-Homocysteine => L-Methionine. 5-Methyltetrahydrofolate + L-Homocysteine <=> Tetrahydrofolate + L-Methionine (R00946, EC 2.1.1.13). Catalysed by 5-methyltetrahydrofolate--homocysteine methyltransferase: metH (FJ695_24025), bmt (FJ695_19480), FJ695_20945.

[Reaction sequence 2]
1) L-Serine <=> O-Acetyl-L-serine. L-Serine + Acetyl-CoA <=> O-Acetyl-L-serine + CoA (R00586, EC 2.3.1.30). Catalysed by serine O-acetyltransferase: cysE (FJ695_14720).
2) O-Acetyl-L-serine + Hydrogen sulfide => L-Cysteine. O-Acetyl-L-serine + Hydrogen sulfide <=> L-Cysteine + Acetate (R00897, EC 2.5.1.47). Catalysed by cysteine synthase: cysK (FJ695_04605), FJ695_17475.

[Reaction sequence 3 (genes listed for only part of it)]
1) L-Methionine => S-Adenosyl-L-methionine. Orthophosphate + Diphosphate + S-Adenosyl-L-methionine <=> ATP + L-Methionine + H2O (R00177, EC 2.5.1.6). Catalysed by S-adenosylmethionine synthetase: FJ695_02155.
2) S-Adenosyl-L-methionine => S-Adenosyl-L-homocysteine. Reaction R04858. No gene is listed for this step.
3) S-Adenosyl-L-homocysteine => L-Homocysteine. S-Adenosyl-L-homocysteine + H2O <=> Adenosine + L-Homocysteine (R00192, EC 3.13.2.1). Catalysed by adenosylhomocysteinase: FJ695_01555, FJ695_01815.
4) L-Serine + L-Homocysteine => L-Cystathionine. Reaction R01290. No gene is listed for this step.

[Further reactions]
  5-Methylthio-D-ribose => S-Methyl-5-thio-D-ribose 1-phosphate. ATP + 5-Methylthio-D-ribose <=> ADP + S-Methyl-5-thio-D-ribose 1-phosphate (R04143, EC 2.7.1.100). Catalysed by 5-methylthioribose kinase: FJ695_27745.
  5'-Methylthioadenosine => S-Methyl-5-thio-D-ribose 1-phosphate. 5'-Methylthioadenosine + Orthophosphate <=> Adenine + S-Methyl-5-thio-D-ribose 1-phosphate (R01402, EC 2.4.2.28). Catalysed by 5'-methylthioadenosine phosphorylase: FJ695_11495; purine-nucleoside/S-methyl-5'-thioadenosine phosphorylase / adenosine deaminase: pgeF (FJ695_11650).
  S-Methyl-5-thio-D-ribose 1-phosphate <=> S-Methyl-5-thio-D-ribulose 1-phosphate (R04420, EC 5.3.1.23). Catalysed by methylthioribose-1-phosphate isomerase: mtnA (FJ695_27750), mtnA (FJ695_11375).
  L-Methionine => Methanethiol. L-Methionine + H2O <=> Methanethiol + Ammonia + 2-Oxobutanoate (R00654, EC 4.4.1.11). Catalysed by methionine-gamma-lyase: FJ695_14105.
  Methanethiol => L-Methionine. O-Acetyl-L-homoserine + Methanethiol <=> L-Methionine + Acetate (R00651, EC 2.5.1.49). Catalysed by O-acetylhomoserine (thiol)-lyase: FJ695_21070.
  5'-Methylthioadenosine => 5'-S-Methyl-5'-thioinosine. 5'-Methylthioadenosine + H2O <=> 5'-S-Methyl-5'-thioinosine + Ammonia (R09660, EC 3.5.4.31). Catalysed by 5-methylthioadenosine/S-adenosylhomocysteine deaminase: FJ695_10850.
  S-Inosyl-L-homocysteine => S-Adenosyl-L-homocysteine. S-Adenosyl-L-homocysteine + H2O <=> S-Inosyl-L-homocysteine + Ammonia (R00193, EC 3.5.4.28). Catalysed by 5-methylthioadenosine/S-adenosylhomocysteine deaminase: FJ695_10850.
  L-Homoserine => O-Acetyl-L-homoserine. Acetyl-CoA + L-Homoserine <=> CoA + O-Acetyl-L-homoserine (R01776, EC 2.3.1.31). Catalysed by homoserine O-acetyltransferase/O-succinyltransferase: FJ695_11100; homoserine O-succinyltransferase/O-acetyltransferase: FJ695_20260.
  O-Acetyl-L-homoserine => L-Homocysteine. O-Acetyl-L-homoserine + Hydrogen sulfide <=> L-Homocysteine + Acetate (R01287, EC 2.5.1.49). Catalysed by O-acetylhomoserine (thiol)-lyase: FJ695_21070.
  O-Acetyl-L-homoserine => L-Homocysteine. O-Acetyl-L-homoserine + Thiosulfate + Thioredoxin + H+ <=> L-Homocysteine + Sulfite + Thioredoxin disulfide + Acetate (R02026). Catalysed by cystathionine gamma-synthase: FJ695_19740; O-acetylhomoserine (thiol)-lyase: FJ695_21070.
  O-Acetyl-L-homoserine => L-Cystathionine. O-Acetyl-L-homoserine + L-Cysteine <=> L-Cystathionine + Acetate (R03217, EC 2.5.1.48). Catalysed by cystathionine gamma-synthase: FJ695_19740.
  O-Succinyl-L-homoserine => 2-Oxobutanoate. O-Succinyl-L-homoserine + H2O <=> 2-Oxobutanoate + Succinate + Ammonia (R00999, EC 2.5.1.48). Catalysed by cystathionine gamma-synthase: FJ695_19740.
  2-Oxobutanoate <=> (S)-2-Aminobutanoate. (S)-2-Aminobutanoate + 2-Oxoglutarate <=> 2-Oxobutanoate + L-Glutamate (R10991, EC 2.6.1.42). Catalysed by branched-chain amino acid aminotransferase: FJ695_06425, FJ695_11705, FJ695_14295.
  (S)-2-Aminobutanoate => gamma-L-Glutamyl-L-2-aminobutyrate. ATP + L-Glutamate + (S)-2-Aminobutanoate <=> ADP + Orthophosphate + gamma-L-Glutamyl-L-2-aminobutyrate (R10993, EC 6.3.2.2). Catalysed by glutamate---cysteine ligase: FJ695_26985.
  gamma-L-Glutamyl-L-2-aminobutyrate => Ophthalmate. ATP + gamma-L-Glutamyl-L-2-aminobutyrate + Glycine <=> ADP + Orthophosphate + Ophthalmate (R10994, EC 6.3.2.3). Catalysed by glutathione synthase: gshB (FJ695_04655).
  O-Succinyl-L-homoserine => L-Homocysteine. O-Succinyl-L-homoserine + Hydrogen sulfide <=> L-Homocysteine + Succinate (R01288, EC 2.5.1.48, 2.5.1.-). Catalysed by cystathionine gamma-synthase: FJ695_19740; O-succinylhomoserine sulfhydrylase: FJ695_24840.
  L-Cysteine <=> Pyruvate. L-Cysteine + H2O <=> Hydrogen sulfide + Pyruvate + Ammonia (R00782, EC 4.4.1.13). Catalysed by cysteine-S-conjugate beta-lyase: FJ695_05310, metC.
  3-Sulfino-L-alanine => 3-Sulfinylpyruvate. 3-Sulfino-L-alanine + 2-Oxoglutarate <=> 3-Sulfinylpyruvate + L-Glutamate (R02619, EC 2.6.1.1). Catalysed by aspartate aminotransferase: FJ695_11960.
  Mercaptopyruvate => Pyruvate. Mercaptopyruvate + Thioredoxin <=> Hydrogen sulfide + Pyruvate + Thioredoxin disulfide (R03105, EC 2.8.1.2). Catalysed by thiosulfate/3-mercaptopyruvate sulfurtransferase: FJ695_19790, sseA (FJ695_17445).
  L-Cysteine <=> Mercaptopyruvate. L-Cysteine + 2-Oxoglutarate <=> Mercaptopyruvate + Glutamate (R00896, EC 2.6.1.1). Catalysed by aspartate aminotransferase: FJ695_11960.
  L-Cysteate <=> 3-Sulfopyruvate. L-Cysteate + 2-Oxoglutarate <=> 3-Sulfopyruvate + L-Glutamate (R02433, EC 2.6.1.1). Catalysed by aspartate aminotransferase: FJ695_11960.
  L-Cysteate => HSO3- + Pyruvate. L-Cysteate + H2O <=> Pyruvate + HSO3- + Ammonia (R07634, EC 4.4.1.25). Catalysed by L-cysteate sulfo-lyase: FJ695_16525, FJ695_09125.
  L-Cystine => Thiocysteine. L-Cystine + H2O <=> Pyruvate + Ammonia + Thiocysteine (R02408, EC 4.4.1.13). Catalysed by cysteine-S-conjugate beta-lyase: FJ695_05310, metC.
  L-Serine => Dehydroalanine. L-Serine <=> Dehydroalanine + H2O (R00590, EC 4.3.1.17). Catalysed by L-serine dehydratase: FJ695_27460, FJ695_10420.
  O-Phospho-L-serine <=> 3-Phosphonooxypyruvate. O-Phospho-L-serine + 2-Oxoglutarate <=> 3-Phosphonooxypyruvate + L-Glutamate (R04173, EC 2.6.1.52). Catalysed by phosphoserine aminotransferase: FJ695_07700.
  3-Phosphonooxypyruvate <=> 3-Phospho-D-glycerate. 3-Phospho-D-glycerate + NAD+ <=> 3-Phosphonooxypyruvate + NADH + H+ (R01513, EC 1.1.1.95). Catalysed by D-3-phosphoglycerate dehydrogenase / 2-oxoglutarate reductase: FJ695_05585, FJ695_07705, serA (FJ695_12855).
  O-Phospho-L-serine => L-Cysteine. O-Phospho-L-serine + Hydrogen sulfide <=> L-Cysteine + Orthophosphate (R07274, EC 2.5.1.47). Catalysed by cysteine synthase: cysK, FJ695_17475.
  (S)-3-Sulfolactate <=> 3-Sulfopyruvate. (S)-3-Sulfolactate + NAD+ <=> 3-Sulfopyruvate + NADH + H+ (R05693, EC 1.1.1.310). Catalysed by (S)-sulfolactate dehydrogenase: FJ695_09905.
  (2R)-3-Sulfolactate <=> 3-Sulfopyruvate. (2R)-3-Sulfolactate + NAD+ <=> 3-Sulfopyruvate + NADH + H+ (R07136, EC 1.1.1.37). Catalysed by malate dehydrogenase: mdh (FJ695_01750).
  (2R)-3-Sulfolactate <=> 3-Sulfopyruvate. (2R)-3-Sulfolactate + NADP+ <=> 3-Sulfopyruvate + NADPH + H+ (R07137, EC 1.1.1.338). Catalysed by (2R)-3-sulfolactate dehydrogenase (NADP+): FJ695_09900.
  (2R)-3-Sulfolactate => HSO3- + Pyruvate. (2R)-3-Sulfolactate <=> Pyruvate + HSO3- (R07633, EC 4.4.1.24). Catalysed by (2R)-sulfolactate sulfo-lyase subunit alpha: FJ695_27775, FJ695_09915; (2R)-sulfolactate sulfo-lyase subunit beta: FJ695_27770, FJ695_09910.
  D-Cysteate + H2O <=> Pyruvate + HSO3- + Ammonia (R13759). Catalysed by L-cysteate sulfo-lyase: FJ695_16525, FJ695_09125.

This pathway is Cysteine and methionine metabolism - Labrenzia sp. PHM005.
KEGG pathway labp00270
Class: Metabolism > Amino acid metabolism

[Modules complete in this genome]
  Cysteine biosynthesis, serine => cysteine (M00021)
  Methionine biosynthesis, aspartate => homoserine => methionine (M00017)
